One subsystem of Path2Models BMID000000140728, a genome-scale metabolic model of Shewanella sp. (strain W3-18-1): 20 reactions and 38 genes.
The model assigns no subsystems; reactions are grouped by the KEGG pathway of their KEGG reaction, so a group may be only a fragment of its pathway. Arrows are two-way because the pipeline did not curate directions.

1. pyruvate:pyruvate acetaldehydetransferase (decarboxylating), EC 2.2.1.6, 4.1.3.18
   H(+) + 2 pyruvate <=> CO(2) + 2-acetyllactate  (intracellular)
   Genes: Sputw3181_1872 or Sputw3181_1873 or Sputw3181_3753 or Sputw3181_3754 or MetaCyc_GCOY_1935_MONOMER or MetaCyc_GCOY_1936_MONOMER or MetaCyc_GCOY_3868_MONOMER or MetaCyc_GCOY_3869_MONOMER

2. 2,3-Dihydroxy-3-methylbutanoate:NADP+ oxidoreductase (isomerizing), EC 1.1.1.86
   H(+) + 2-acetyllactate + NADPH <=> NADP(+) + 2,3-dihydroxy-3-methylbutanoate  (intracellular)
   Genes: Sputw3181_3755 or MetaCyc_GCOY_3870_MONOMER

3. 2,3-Dihydroxy-3-methylbutanoate hydro-lyase, EC 4.2.1.9
   2,3-dihydroxy-3-methylbutanoate <=> H2O + 3-methyl-2-oxobutanoate  (intracellular)
   Genes: Sputw3181_1950 or Sputw3181_3752 or MetaCyc_GCOY_2013_MONOMER or MetaCyc_GCOY_3867_MONOMER

4. L-Valine:2-oxoglutarate aminotransferase, EC 2.6.1.42, 2.6.1.6
   3-methyl-2-oxobutanoate + L-glutamate <=> L-valine zwitterion + 2-oxoglutarate  (intracellular)
   Genes: Sputw3181_3790 or Sputw3181_1771 or Sputw3181_2136 or MetaCyc_GCOY_3905_MONOMER

5. 5,10-Methylenetetrahydrofolate:3-methyl-2-oxobutanoate hydroxymethyltransferase, EC 2.1.2.11
   (6R)-5,10-methylenetetrahydrofolate + H2O + 3-methyl-2-oxobutanoate <=> (6S)-5,6,7,8-tetrahydrofolate + 2-dehydropantoate  (intracellular)
   Genes: Sputw3181_0811 or MetaCyc_GCOY_831_MONOMER

6. (R)-Pantoate:NADP+ 2-oxidoreductase, EC 1.1.1.169
   H(+) + NADPH + 2-dehydropantoate <=> NADP(+) + (R)-pantoate  (intracellular)
   Genes: Sputw3181_3357 or MetaCyc_GCOY_3461_MONOMER

7. (R)-Pantoate:beta-alanine ligase (AMP-forming), EC 6.3.2.1
   H(+) + diphosphate(3-) + AMP + (R)-pantothenate <=> beta-alanine zwitterion + ATP + (R)-pantoate  (intracellular)
   Genes: Sputw3181_0810 or MetaCyc_GCOY_830_MONOMER

8. L-aspartate 1-carboxy-lyase (beta-alanine-forming), EC 4.1.1.11, 4.1.1.15
   H(+) + L-aspartate(1-) <=> CO(2) + beta-alanine zwitterion  (intracellular)
   Genes: Sputw3181_2632

9. Pantothenate amidohydrolase, EC 3.5.1.22
   H2O + (R)-pantothenate <=> beta-alanine zwitterion + (R)-pantoate  (intracellular)
   Genes: Sputw3181_0810

10. N-[(R)-4'-Phosphopantothenoyl]-L-cysteine carboxy-lyase, EC 4.1.1.36
   H(+) + N-[(R)-4-phosphonatopantothenoyl]-L-cysteinate <=> CO(2) + D-pantetheine 4'-phosphate  (intracellular)
   Genes: Sputw3181_0337 or MetaCyc_GCOY_348_MONOMER

11. ATP:pantothenate 4'-phosphotransferase, EC 2.7.1.33, 2.7.1.34
   H(+) + D-pantetheine 4'-phosphate + ADP <=> pantetheine + ATP  (intracellular)
   Genes: Sputw3181_0141

12. ATP:pantetheine-4'-phosphate adenylyltransferase, EC 2.7.7.3
   H(+) + ATP + D-pantetheine 4'-phosphate <=> diphosphate(3-) + 3'-dephospho-CoA(2-)  (intracellular)
   Genes: Sputw3181_0060 or MetaCyc_GCOY_63_MONOMER

13. ATP:dephospho-CoA 3'-phosphotransferase, EC 2.7.1.24
   H(+) + CoA + ADP <=> ATP + 3'-dephospho-CoA(2-)  (intracellular)
   Genes: Sputw3181_0513 or MetaCyc_GCOY_529_MONOMER

14. Dephospho-CoA nucleotidohydrolase, EC 3.6.1.9
   H2O + 3'-dephospho-CoA(2-) <=> 2 H(+) + AMP + D-pantetheine 4'-phosphate  (intracellular)
   Genes: Sputw3181_0060

15. [Acyl-carrier-protein] 4'-pantetheine-phosphohydrolase, EC 3.1.4.14
   H2O + holo-[acyl-carrier protein] <=> apo-[acyl-carrier protein] + D-pantetheine 4'-phosphate  (intracellular)
   Genes: MetaCyc_GCOY_288_MONOMER

16. CoA:apo-[acyl-carrier-protein] pantetheinephosphotransferase, EC 2.7.8.-, 2.7.8.7
   CoA + apo-[acyl-carrier protein] <=> adenosine 3',5'-bisphosphate + holo-[acyl-carrier protein]  (intracellular)
   Genes: Sputw3181_3001 or Sputw3181_2775 or MetaCyc_GCOY_2872_MONOMER or MetaCyc_GCOY_3099_MONOMER

17. (R)-4'-Phosphopantothenate:L-cysteine ligase, EC 6.3.2.5
   H(+) + diphosphate(3-) + AMP + N-[(R)-4-phosphonatopantothenoyl]-L-cysteinate <=> ATP + (R)-4'-phosphopantothenate + L-cysteine zwitterion  (intracellular)
   Genes: Sputw3181_0337

18. (R)-4'-Phosphopantothenate:L-cysteine ligase, EC 6.3.2.5
   (R)-4'-phosphopantothenate + L-cysteine zwitterion + CTP(3-) <=> H(+) + diphosphate(3-) + CMP + N-[(R)-4-phosphonatopantothenoyl]-L-cysteinate  (intracellular)
   Genes: Sputw3181_0337 or MetaCyc_GCOY_348_MONOMER

19. ATP:pantothenate 4'-phosphotransferase, EC 2.7.1.33
   H(+) + N-[(R)-4-phosphonatopantothenoyl]-L-cysteinate + ADP <=> ATP + N-[(R)-pantothenoyl]-L-cysteinate  (intracellular)
   Genes: Sputw3181_0141

20. ATP:pantothenate 4'-phosphotransferase, EC 2.7.1.33
   H(+) + (R)-4'-phosphopantothenate + ADP <=> ATP + (R)-pantothenate  (intracellular)
   Genes: Sputw3181_0141 or MetaCyc_GCOY_144_MONOMER

Subsystem: Pantothenate and CoA biosynthesis